AGORA 1.03 Bacteroides cellulosilyticus DSM 14838: Heme synthesis
Organism: Bacteroides cellulosilyticus DSM 14838
4 reactions.

1. glutamate-1-semialdehyde aminotransferase, EC 5.4.3.8
   L-Glutamate 1-semialdehyde <-> 5-Amino-4-oxopentanoate  (cytosol)

2. Porphobilinogen Synthase, EC 4.2.1.24
   2 5-Amino-4-oxopentanoate -> 2 H2O + H+ + Porphobilinogen  (cytosol)

3. Hydroxymethylbilane Synthase, EC 2.5.1.61, 4.3.1.8
   H2O + 4 Porphobilinogen -> Hydroxymethylbilane + 4 Ammonium  (cytosol)

4. Uroporphyrinogen-Iii Synthase, EC 4.2.1.75
   Hydroxymethylbilane -> H2O + Uroporphyrinogen III  (cytosol)